C4GEM_v3 (hageman/DigiGEM): genome-scale metabolic model of an organism or community that the file does not name
File DigiGEM_v1.xml in the GitHub repository hageman/DigiGEM.

The model has 1655 reactions, 1767 metabolites and 0 genes. Metabolites by compartment: cytosol 1503, plastid 109, peroxisome 58, mitochondrion 53, biomass 38, vacuole 5, extracellular 1.

Subsystems (reactions, genes):
- Purine metabolism: 101, 0
- Pyrimidine metabolism: 74, 0
- Fatty acid biosynthesis: 72, 0
- Reactions with no subsystem: 64, 0
- Flavonoid biosynthesis: 47, 0
- Biosynthesis of steroids: 45, 0
- Carbon fixation: 44, 0
- Starch and sucrose metabolism: 42, 0
- Fatty acid metabolism: 35, 0
- Glycolysis / Gluconeogenesis: 33, 0
- Pyruvate metabolism: 33, 0
- Valine, leucine and isoleucine degradation: 32, 0
- Glycine, serine and threonine metabolism: 30, 0
- Glutamate metabolism: 29, 0
- Pentose phosphate pathway: 29, 0
- Glycerophospholipid metabolism: 28, 0
- Polyunsaturated fatty acid biosynthesis: 28, 0
- Arginine and proline metabolism: 27, 0
- Porphyrin and chlorophyll metabolism: 25, 0
- Nitrogen metabolism: 23, 0
- Galactose metabolism: 23, 0
- Urea cycle and metabolism of amino groups: 22, 0
- N-Glycan biosynthesis: 21, 0
- Aminoacyl-tRNA biosynthesis: 21, 0
- Methionine metabolism: 20, 0
- Alanine and aspartate metabolism: 20, 0
- Citrate cycle (TCA cycle): 20, 0
- Fructose and mannose metabolism: 20, 0
- Diterpenoid biosynthesis: 20, 0
- Tryptophan metabolism: 19, 0
- Glyoxylate and dicarboxylate metabolism: 19, 0
- Phenylalanine, tyrosine and tryptophan biosynthesis: 19, 0
- Metabolism of xenobiotics by cytochrome P450: 19, 0
- pathway not found: 19, 0
- alpha-Linolenic acid metabolism: 19, 0
- Butanoate metabolism: 18, 0
- Valine, leucine and isoleucine biosynthesis: 18, 0
- Folate biosynthesis: 18, 0
- Tyrosine metabolism: 18, 0
- Stilbene, coumarine and lignin biosynthesis: 18, 0
- Carotenoid biosynthesis - General: 17, 0
- Glutathione metabolism: 16, 0
- One carbon pool by folate: 16, 0
- Propanoate metabolism: 15, 0
- Histidine metabolism: 15, 0
- Ubiquinone biosynthesis: 15, 0
- Ascorbate and aldarate metabolism: 14, 0
- Lysine degradation: 14, 0
- Lysine biosynthesis: 14, 0
- Glycerolipid metabolism: 14, 0
- Selenoamino acid metabolism: 14, 0
- Brassinosteroid biosynthesis: 14, 0
- Phosphatidylinositol signaling system: 13, 0
- Pantothenate and CoA biosynthesis: 12, 0
- Aminosugars metabolism: 12, 0
- Nucleotide sugars metabolism: 12, 0
- Cysteine metabolism: 12, 0
- Inositol phosphate metabolism: 12, 0
- Nicotinate and nicotinamide metabolism: 11, 0
- beta-Alanine metabolism: 11, 0
- Benzoate degradation via CoA ligation: 11, 0
- Reductive carboxylate cycle (CO2 fixation): 11, 0
- Cyanoamino acid metabolism: 11, 0
- Limonene and pinene degradation: 11, 0
- Pentose and glucuronate interconversions: 10, 0
- Phenylpropanoid biosynthesis: 10, 0
- Riboflavin metabolism: 9, 0
- Sulfur metabolism: 9, 0
- Terpenoid biosynthesis: 9, 0
- Sphingolipid metabolism: 9, 0
- Thiamine metabolism: 8, 0
- Cofactors and Vitamins Pool: 8, 0
- Phenylalanine metabolism: 7, 0
- Biotin metabolism: 7, 0
- Beta oxidation: 7, 0
- Bile acid biosynthesis: 7, 0
- Glycosphingolipid biosynthesis - neo-lactoseries: 7, 0
- 1- and 2-Methylnaphthalene degradation: 7, 0
- Zeatin biosynthesis: 7, 0
- Synthesis and degradation of ketone bodies: 6, 0
- Methane metabolism: 6, 0
- Alkaloid biosynthesis II: 6, 0
- Streptomycin biosynthesis: 6, 0
- Coumarine and phenylpropanoid biosynthesis (Lignin subunit: 6, 0
- Lipopolysaccharide biosynthesis: 6, 0
- Peptidoglycan biosynthesis: 6, 0
- Vitamin B6 metabolism: 5, 0
- Benzoate degradation via hydroxylation: 5, 0
- Fluorene degradation: 5, 0
- Androgen and estrogen metabolism: 5, 0
- Arachidonic acid metabolism: 5, 0
- Ether lipid metabolism New!: 5, 0
- Naphthalene and anthracene degradation: 5, 0
- Caffeine metabolism: 5, 0
- Phosphate transporter/Dicarboxylate translocator: 5, 0
- Oxigen transport: 4, 0
- Styrene degradation: 4, 0
- gamma-Hexachlorocyclohexane degradation: 4, 0
- Aminophosphonate metabolism: 4, 0
- 1,1,1-Trichloro-2,2-bis(4-chlorophenyl)ethane (DDT) degradation: 4, 0
- Lipoic acid metabolism: 4, 0
- Glycosaminoglycan degradation: 4, 0
- NH3 transport: 3, 0
- Inositol metabolism: 3, 0
- Alkaloid biosynthesis I: 3, 0
- Phenylalanine, tyrosine and tryptophan biosynthesis (phenylalanine): 3, 0
- Taurine and hypotaurine metabolism: 3, 0
- Monoterpenoid biosynthesis: 3, 0
- Retinol metabolism: 3, 0
- coniferyl alcohol)): 3, 0
- C21-Steroid hormone metabolism: 3, 0
- Glycosylphosphatidylinositol(GPI)-anchor biosynthesis: 3, 0
- Glycosphingolipid biosynthesis - globoseries: 3, 0
- Geraniol degradation: 3, 0
- Fluorobenzoate degradation: 3, 0
- ATP transporter: 3, 0
- Proton transporter: 3, 0
- Citrate transporter: 3, 0
- Oxaloacetate transporter: 3, 0
- Exchange: 3, 0
- Maltose transporter: 2, 0
- H2O transport: 2, 0
- (Transmembrane) Ascorbate and aldarate metabolism: 2, 0
- Ferredoxin transhydrogenase: 2, 0
- Gluconeogenesis: 2, 0
- Sinapyl alcohol)): 2, 0
- Indole and ipecac alkaloid biosynthesis: 2, 0
- Valine, leucine and isoleucine biosynthesis (""""leucine""""): 2, 0
- Glycolysis: 2, 0
- Ethylbenzene degradation: 2, 0
- Nitrobenzene degradation: 2, 0
- Glycosphingolipid biosynthesis - ganglioseries: 2, 0
- Glycosphingolipid biosynthesis - lactoseries: 2, 0
- Caprolactam degradation: 2, 0
- Anthocyanin biosynthesis: 2, 0
- Non enzymatic reaction: 2, 0
- Glucose isomeres: 2, 0
- Oxidative phosphorilation (overall in mitochondria): 2, 0
- Pyruvate transporter: 2, 0
- Serine transporter: 2, 0
- ADP transporter: 2, 0
- AMP transporter: 2, 0
- CoA: 2, 0
- Malate transporter/Dicarboxylate translocator: 2, 0
- H2O transporter: 2, 0
- Glutamine transporter: 2, 0
- Succinate transporter: 2, 0
- L-Ornithine transporter: 2, 0
- L-Citrulline transporter: 2, 0
- Glutamate transporter: 2, 0
- Malate transporter: 2, 0
- Sulfate transporter: 2, 0
- Glycolate transporter: 2, 0
- alpha-ketoglutarate translocator: 2, 0
- Glycerate transport: 2, 0
- Biomass reaction: 1, 0
- Glucose drain: 1, 0
- Serine drain: 1, 0
- Threonine drain: 1, 0
- Mehionine drain: 1, 0
- Cysteine drain: 1, 0
- Valine drain: 1, 0
- Leucine drain: 1, 0
- Isoleucine drain: 1, 0
- Glutamine drain: 1, 0
- Arginine drain: 1, 0
- Proline drain: 1, 0
- Sucrose drain: 1, 0
- Lysine drain: 1, 0
- Histidine drain: 1, 0
- Phenylalanine drain: 1, 0
- Tyrosine drain: 1, 0
- Tryptophan drain: 1, 0
- Asparagine drain: 1, 0
- 4-Coumaryl alcohol drain: 1, 0
- Coniferyl alcohol drain: 1, 0
- Sinapyl alcohol drain: 1, 0
- Fructose drain: 1, 0
- Cellulose drain: 1, 0
- FA biomass drain: 1, 0
- dATP drain: 1, 0
- dGTP drain: 1, 0
- dCTP drain: 1, 0
- dTTP drain: 1, 0
- ATP drain: 1, 0
- GTP drain: 1, 0
- CTP drain: 1, 0
- UTP drain: 1, 0
- Starch drain: 1, 0
- Xylose drain (Hemicellulose): 1, 0
- Glutamate drain: 1, 0
- Alanine drain: 1, 0
- Aspartate drain: 1, 0
- Glycine drain: 1, 0
- CO2 transport: 1, 0
- Serine transport: 1, 0
- H2S transport: 1, 0
- Sulfate transporter (SO4)-2: 1, 0
- Glucose transport: 1, 0
- Fructose transport: 1, 0
- photons: 1, 0
- Sucrose exported: 1, 0
- Phosphate transport: 1, 0
- Nitrate assimilation (NO3): 1, 0
- Glutamate transport: 1, 0
- Glutamine transport: 1, 0
- Aspartate transport: 1, 0
- Alanine transport: 1, 0
- Pyrophosphate hydrolysis: 1, 0
- Catalase/peroxidase: 1, 0
- Glycine, serine and threonine metabolism, photorespiration: 1, 0
- Novobiocin biosynthesis: 1, 0
- Purine metabolism (histidine): 1, 0
- Glyoxylate and dicarboxylate metabolism, photorespiration: 1, 0
- Nitrogen metabolism (precursor for arginine): 1, 0
- 4comaryl alcohol)): 1, 0
- Valine, leucine and isoleucine biosynthesis (""""leucine): 1, 0
- Phenylalanine, tyrosine and tryptophan biosynthesis (triptophan): 1, 0
- Phenylalanine, tyrosine and tryptophan biosynthesis (tyrosine): 1, 0
- Ether lipid metabolism: 1, 0
- One carbon pool by folate (histidine): 1, 0
- TCA cycle: 1, 0
- 1,4-Dichlorobenzene degradation: 1, 0
- Homophenylalanine biosynthesis: 1, 0
- ATP and NADPH generate from light (overall reaction in chloroplast): 1, 0
- Ascorbate and alderate metabolism: 1, 0
- CO2 transporter: 1, 0
- Acetate transporter: 1, 0
- ThPP transporter: 1, 0
- Transport: 1, 0
- Aspartate transporter: 1, 0
- alpha-ketoglutarate transporters: 1, 0
- Glycine transporter: 1, 0
- Glucose translocator: 1, 0
- Nitrite transporter: 1, 0
- CO2 fixation: 1, 0
- Fatty accid in plastid: 1, 0
- phosphoenolpyruvate transporter: 1, 0
- 2-phosphoglycerate transporter: 1, 0
- alpha-D-Glucose 6-phosphate transporter: 1, 0
- Triose phosphate translocator (G3P): 1, 0
- Triose phosphate trasnlocator (glyceroneP): 1, 0
- Triose phosphate translocator (3-phosphoglycerate): 1, 0
- Nitrate transporter: 1, 0
- Sucrose transporter: 1, 0
- Glycine transport: 1, 0
- Isocitrate transporter: 1, 0
- Glutamate translocator: 1, 0
- Fatty acid transporter(for beta oxidation): 1, 0

Biomass reaction Biomass reaction: 0.04 4-Coumaryl alcohol [biomass] + 0.48837 ATP [biomass] + 30 ATP [cytosol] + 0.25483 CTP [biomass] + 0.305 Cellulose [biomass] + 0.048 Coniferyl alcohol [biomass] + 0.282 D-Xylose [biomass] + 0.27594 GTP [biomass] + 0.053 Glucose [biomass] + 0.0088 Glycine [biomass] + 0.026 Hexadecanoic acid [biomass] + 0.09425 L-Alanine [biomass] + 0.00955 L-Arginine [biomass] + 0.0698 L-Asparagine [biomass] + 0.2249 L-Aspartate [biomass] + 0.024 L-Cysteine [biomass] + 0.1479 L-Glutamate [biomass] + 0.46325 L-Glutamine [biomass] + 0.0031 L-Histidine [biomass] + 0.0058 L-Isoleucine [biomass] + 0.008 L-Leucine [biomass] + 0.04 L-Lysine [biomass] + 0.0009 L-Methionine [biomass] + 0.0065 L-Phenylalanine [biomass] + 0.01 L-Proline [biomass] + 0.15935 L-Serine [biomass] + 0.0592 L-Threonine [biomass] + 0.0012 L-Tryptophan [biomass] + 0.0036 L-Tyrosine [biomass] + 0.0151 L-Valine [biomass] + 0.056 Sinapyl alcohol [biomass] + 0.265 Starch [biomass] + 0.096 Sucrose [biomass] + 0.46619 UTP [biomass] + 0.053 beta-D-Fructose [biomass] + 0.06306 dATP [biomass] + 0.03285 dCTP [biomass] + 0.03567 dGTP [biomass] + 0.06191 dTTP [biomass] => 30 ADP [cytosol] + 30 Orthophosphate [cytosol]